HMR_ecModel (SysBioChalmers/EnzymeConstrained_humanModels): Reactions with no subsystem (part 6 of 23)
Organism: an organism or community that the file does not name
7571 reactions and 3280 genes.

- 7.63126e-07 prot_P56202 [extracellular] + pmet_HMR_5284 [lysosome] → 133 ADP [lysosome] + 23 alanine [lysosome] + 17 arginine [lysosome] + 5 asparagine [lysosome] + 16 aspartate [lysosome] + 30 glutamate [lysosome] + 19 glutamine [lysosome] + 11 glycine [lysosome] + 6 histidine [lysosome] + 41 leucine [lysosome] + 22 lysine [lysosome] + 4 methionine [lysosome] + 8 phenylalanine [lysosome] + 133 Pi [lysosome] + 10 proline [lysosome] + 16 serine [lysosome] + 12 threonine [lysosome] + 5 tryptophan [lysosome] + 7 tyrosine [lysosome] + 15 valine [lysosome]. (No15), no gene assigned.
- 9.57854e-05 prot_Q9UBX1 [extracellular] + pmet_HMR_5284 [lysosome] → 133 ADP [lysosome] + 23 alanine [lysosome] + 17 arginine [lysosome] + 5 asparagine [lysosome] + 16 aspartate [lysosome] + 30 glutamate [lysosome] + 19 glutamine [lysosome] + 11 glycine [lysosome] + 6 histidine [lysosome] + 41 leucine [lysosome] + 22 lysine [lysosome] + 4 methionine [lysosome] + 8 phenylalanine [lysosome] + 133 Pi [lysosome] + 10 proline [lysosome] + 16 serine [lysosome] + 12 threonine [lysosome] + 5 tryptophan [lysosome] + 7 tyrosine [lysosome] + 15 valine [lysosome]. (No16), no gene assigned.
- 7.71605e-07 prot_P14091 [extracellular] + pmet_HMR_5284 [lysosome] → 133 ADP [lysosome] + 23 alanine [lysosome] + 17 arginine [lysosome] + 5 asparagine [lysosome] + 16 aspartate [lysosome] + 30 glutamate [lysosome] + 19 glutamine [lysosome] + 11 glycine [lysosome] + 6 histidine [lysosome] + 41 leucine [lysosome] + 22 lysine [lysosome] + 4 methionine [lysosome] + 8 phenylalanine [lysosome] + 133 Pi [lysosome] + 10 proline [lysosome] + 16 serine [lysosome] + 12 threonine [lysosome] + 5 tryptophan [lysosome] + 7 tyrosine [lysosome] + 15 valine [lysosome]. (No17), no gene assigned.
- 142 ATP + 142 H2O + STAR → pmet_HMR_5285 in the lysosome. (arm), no gene assigned.
- 1.56318e-07 prot_P10619 [extracellular] + pmet_HMR_5285 [lysosome] → 142 ADP [lysosome] + 21 alanine [lysosome] + 20 arginine [lysosome] + 11 asparagine [lysosome] + 10 aspartate [lysosome] + 5 cysteine [lysosome] + 22 glutamate [lysosome] + 17 glutamine [lysosome] + 21 glycine [lysosome] + 6 histidine [lysosome] + 10 isoleucine [lysosome] + 31 leucine [lysosome] + 19 lysine [lysosome] + 12 methionine [lysosome] + 6 phenylalanine [lysosome] + 142 Pi [lysosome] + 12 proline [lysosome] + 20 serine [lysosome] + 12 threonine [lysosome] + 5 tryptophan [lysosome] + 4 tyrosine [lysosome] + 21 valine [lysosome]. (No1), no gene assigned.
- 2.77778e-06 prot_P08311 [extracellular] + pmet_HMR_5285 [lysosome] → 142 ADP [lysosome] + 21 alanine [lysosome] + 20 arginine [lysosome] + 11 asparagine [lysosome] + 10 aspartate [lysosome] + 5 cysteine [lysosome] + 22 glutamate [lysosome] + 17 glutamine [lysosome] + 21 glycine [lysosome] + 6 histidine [lysosome] + 10 isoleucine [lysosome] + 31 leucine [lysosome] + 19 lysine [lysosome] + 12 methionine [lysosome] + 6 phenylalanine [lysosome] + 142 Pi [lysosome] + 12 proline [lysosome] + 20 serine [lysosome] + 12 threonine [lysosome] + 5 tryptophan [lysosome] + 4 tyrosine [lysosome] + 21 valine [lysosome]. (No2), no gene assigned.
- 6.03865e-06 prot_Q99538 [extracellular] + pmet_HMR_5285 [lysosome] → 142 ADP [lysosome] + 21 alanine [lysosome] + 20 arginine [lysosome] + 11 asparagine [lysosome] + 10 aspartate [lysosome] + 5 cysteine [lysosome] + 22 glutamate [lysosome] + 17 glutamine [lysosome] + 21 glycine [lysosome] + 6 histidine [lysosome] + 10 isoleucine [lysosome] + 31 leucine [lysosome] + 19 lysine [lysosome] + 12 methionine [lysosome] + 6 phenylalanine [lysosome] + 142 Pi [lysosome] + 12 proline [lysosome] + 20 serine [lysosome] + 12 threonine [lysosome] + 5 tryptophan [lysosome] + 4 tyrosine [lysosome] + 21 valine [lysosome]. (No3), no gene assigned.
- 4.56871e-05 prot_Q9UBR2 [extracellular] + pmet_HMR_5285 [lysosome] → 142 ADP [lysosome] + 21 alanine [lysosome] + 20 arginine [lysosome] + 11 asparagine [lysosome] + 10 aspartate [lysosome] + 5 cysteine [lysosome] + 22 glutamate [lysosome] + 17 glutamine [lysosome] + 21 glycine [lysosome] + 6 histidine [lysosome] + 10 isoleucine [lysosome] + 31 leucine [lysosome] + 19 lysine [lysosome] + 12 methionine [lysosome] + 6 phenylalanine [lysosome] + 142 Pi [lysosome] + 12 proline [lysosome] + 20 serine [lysosome] + 12 threonine [lysosome] + 5 tryptophan [lysosome] + 4 tyrosine [lysosome] + 21 valine [lysosome]. (No4), no gene assigned.
- 0.000109794 prot_P09668 [extracellular] + pmet_HMR_5285 [lysosome] → 142 ADP [lysosome] + 21 alanine [lysosome] + 20 arginine [lysosome] + 11 asparagine [lysosome] + 10 aspartate [lysosome] + 5 cysteine [lysosome] + 22 glutamate [lysosome] + 17 glutamine [lysosome] + 21 glycine [lysosome] + 6 histidine [lysosome] + 10 isoleucine [lysosome] + 31 leucine [lysosome] + 19 lysine [lysosome] + 12 methionine [lysosome] + 6 phenylalanine [lysosome] + 142 Pi [lysosome] + 12 proline [lysosome] + 20 serine [lysosome] + 12 threonine [lysosome] + 5 tryptophan [lysosome] + 4 tyrosine [lysosome] + 21 valine [lysosome]. (No5), no gene assigned.
- 9.48047e-07 prot_P53634 [extracellular] + pmet_HMR_5285 [lysosome] → 142 ADP [lysosome] + 21 alanine [lysosome] + 20 arginine [lysosome] + 11 asparagine [lysosome] + 10 aspartate [lysosome] + 5 cysteine [lysosome] + 22 glutamate [lysosome] + 17 glutamine [lysosome] + 21 glycine [lysosome] + 6 histidine [lysosome] + 10 isoleucine [lysosome] + 31 leucine [lysosome] + 19 lysine [lysosome] + 12 methionine [lysosome] + 6 phenylalanine [lysosome] + 142 Pi [lysosome] + 12 proline [lysosome] + 20 serine [lysosome] + 12 threonine [lysosome] + 5 tryptophan [lysosome] + 4 tyrosine [lysosome] + 21 valine [lysosome]. (No6), no gene assigned.
- 8.84643e-06 prot_P07339 [extracellular] + pmet_HMR_5285 [lysosome] → 142 ADP [lysosome] + 21 alanine [lysosome] + 20 arginine [lysosome] + 11 asparagine [lysosome] + 10 aspartate [lysosome] + 5 cysteine [lysosome] + 22 glutamate [lysosome] + 17 glutamine [lysosome] + 21 glycine [lysosome] + 6 histidine [lysosome] + 10 isoleucine [lysosome] + 31 leucine [lysosome] + 19 lysine [lysosome] + 12 methionine [lysosome] + 6 phenylalanine [lysosome] + 142 Pi [lysosome] + 12 proline [lysosome] + 20 serine [lysosome] + 12 threonine [lysosome] + 5 tryptophan [lysosome] + 4 tyrosine [lysosome] + 21 valine [lysosome]. (No7), no gene assigned.
- 7.71605e-07 prot_O96009 [extracellular] + pmet_HMR_5285 [lysosome] → 142 ADP [lysosome] + 21 alanine [lysosome] + 20 arginine [lysosome] + 11 asparagine [lysosome] + 10 aspartate [lysosome] + 5 cysteine [lysosome] + 22 glutamate [lysosome] + 17 glutamine [lysosome] + 21 glycine [lysosome] + 6 histidine [lysosome] + 10 isoleucine [lysosome] + 31 leucine [lysosome] + 19 lysine [lysosome] + 12 methionine [lysosome] + 6 phenylalanine [lysosome] + 142 Pi [lysosome] + 12 proline [lysosome] + 20 serine [lysosome] + 12 threonine [lysosome] + 5 tryptophan [lysosome] + 4 tyrosine [lysosome] + 21 valine [lysosome]. (No8), no gene assigned.
- 5.55556e-06 prot_P07711 [extracellular] + pmet_HMR_5285 [lysosome] → 142 ADP [lysosome] + 21 alanine [lysosome] + 20 arginine [lysosome] + 11 asparagine [lysosome] + 10 aspartate [lysosome] + 5 cysteine [lysosome] + 22 glutamate [lysosome] + 17 glutamine [lysosome] + 21 glycine [lysosome] + 6 histidine [lysosome] + 10 isoleucine [lysosome] + 31 leucine [lysosome] + 19 lysine [lysosome] + 12 methionine [lysosome] + 6 phenylalanine [lysosome] + 142 Pi [lysosome] + 12 proline [lysosome] + 20 serine [lysosome] + 12 threonine [lysosome] + 5 tryptophan [lysosome] + 4 tyrosine [lysosome] + 21 valine [lysosome]. (No9), no gene assigned.
- 1.78063e-06 prot_O60911 [extracellular] + pmet_HMR_5285 [lysosome] → 142 ADP [lysosome] + 21 alanine [lysosome] + 20 arginine [lysosome] + 11 asparagine [lysosome] + 10 aspartate [lysosome] + 5 cysteine [lysosome] + 22 glutamate [lysosome] + 17 glutamine [lysosome] + 21 glycine [lysosome] + 6 histidine [lysosome] + 10 isoleucine [lysosome] + 31 leucine [lysosome] + 19 lysine [lysosome] + 12 methionine [lysosome] + 6 phenylalanine [lysosome] + 142 Pi [lysosome] + 12 proline [lysosome] + 20 serine [lysosome] + 12 threonine [lysosome] + 5 tryptophan [lysosome] + 4 tyrosine [lysosome] + 21 valine [lysosome]. (No10), no gene assigned.
- 3.0525e-06 prot_P43235 [extracellular] + pmet_HMR_5285 [lysosome] → 142 ADP [lysosome] + 21 alanine [lysosome] + 20 arginine [lysosome] + 11 asparagine [lysosome] + 10 aspartate [lysosome] + 5 cysteine [lysosome] + 22 glutamate [lysosome] + 17 glutamine [lysosome] + 21 glycine [lysosome] + 6 histidine [lysosome] + 10 isoleucine [lysosome] + 31 leucine [lysosome] + 19 lysine [lysosome] + 12 methionine [lysosome] + 6 phenylalanine [lysosome] + 142 Pi [lysosome] + 12 proline [lysosome] + 20 serine [lysosome] + 12 threonine [lysosome] + 5 tryptophan [lysosome] + 4 tyrosine [lysosome] + 21 valine [lysosome]. (No11), no gene assigned.
- 6.31313e-06 prot_P25774 [extracellular] + pmet_HMR_5285 [lysosome] → 142 ADP [lysosome] + 21 alanine [lysosome] + 20 arginine [lysosome] + 11 asparagine [lysosome] + 10 aspartate [lysosome] + 5 cysteine [lysosome] + 22 glutamate [lysosome] + 17 glutamine [lysosome] + 21 glycine [lysosome] + 6 histidine [lysosome] + 10 isoleucine [lysosome] + 31 leucine [lysosome] + 19 lysine [lysosome] + 12 methionine [lysosome] + 6 phenylalanine [lysosome] + 142 Pi [lysosome] + 12 proline [lysosome] + 20 serine [lysosome] + 12 threonine [lysosome] + 5 tryptophan [lysosome] + 4 tyrosine [lysosome] + 21 valine [lysosome]. (No12), no gene assigned.
- 7.63126e-07 prot_P07858 [extracellular] + pmet_HMR_5285 [lysosome] → 142 ADP [lysosome] + 21 alanine [lysosome] + 20 arginine [lysosome] + 11 asparagine [lysosome] + 10 aspartate [lysosome] + 5 cysteine [lysosome] + 22 glutamate [lysosome] + 17 glutamine [lysosome] + 21 glycine [lysosome] + 6 histidine [lysosome] + 10 isoleucine [lysosome] + 31 leucine [lysosome] + 19 lysine [lysosome] + 12 methionine [lysosome] + 6 phenylalanine [lysosome] + 142 Pi [lysosome] + 12 proline [lysosome] + 20 serine [lysosome] + 12 threonine [lysosome] + 5 tryptophan [lysosome] + 4 tyrosine [lysosome] + 21 valine [lysosome]. (No13), no gene assigned.
- 6.66773e-06 prot_Q5IS74 [extracellular] + pmet_HMR_5285 [lysosome] → 142 ADP [lysosome] + 21 alanine [lysosome] + 20 arginine [lysosome] + 11 asparagine [lysosome] + 10 aspartate [lysosome] + 5 cysteine [lysosome] + 22 glutamate [lysosome] + 17 glutamine [lysosome] + 21 glycine [lysosome] + 6 histidine [lysosome] + 10 isoleucine [lysosome] + 31 leucine [lysosome] + 19 lysine [lysosome] + 12 methionine [lysosome] + 6 phenylalanine [lysosome] + 142 Pi [lysosome] + 12 proline [lysosome] + 20 serine [lysosome] + 12 threonine [lysosome] + 5 tryptophan [lysosome] + 4 tyrosine [lysosome] + 21 valine [lysosome]. (No14), no gene assigned.
- 7.63126e-07 prot_P56202 [extracellular] + pmet_HMR_5285 [lysosome] → 142 ADP [lysosome] + 21 alanine [lysosome] + 20 arginine [lysosome] + 11 asparagine [lysosome] + 10 aspartate [lysosome] + 5 cysteine [lysosome] + 22 glutamate [lysosome] + 17 glutamine [lysosome] + 21 glycine [lysosome] + 6 histidine [lysosome] + 10 isoleucine [lysosome] + 31 leucine [lysosome] + 19 lysine [lysosome] + 12 methionine [lysosome] + 6 phenylalanine [lysosome] + 142 Pi [lysosome] + 12 proline [lysosome] + 20 serine [lysosome] + 12 threonine [lysosome] + 5 tryptophan [lysosome] + 4 tyrosine [lysosome] + 21 valine [lysosome]. (No15), no gene assigned.
- 9.57854e-05 prot_Q9UBX1 [extracellular] + pmet_HMR_5285 [lysosome] → 142 ADP [lysosome] + 21 alanine [lysosome] + 20 arginine [lysosome] + 11 asparagine [lysosome] + 10 aspartate [lysosome] + 5 cysteine [lysosome] + 22 glutamate [lysosome] + 17 glutamine [lysosome] + 21 glycine [lysosome] + 6 histidine [lysosome] + 10 isoleucine [lysosome] + 31 leucine [lysosome] + 19 lysine [lysosome] + 12 methionine [lysosome] + 6 phenylalanine [lysosome] + 142 Pi [lysosome] + 12 proline [lysosome] + 20 serine [lysosome] + 12 threonine [lysosome] + 5 tryptophan [lysosome] + 4 tyrosine [lysosome] + 21 valine [lysosome]. (No16), no gene assigned.
- 7.71605e-07 prot_P14091 [extracellular] + pmet_HMR_5285 [lysosome] → 142 ADP [lysosome] + 21 alanine [lysosome] + 20 arginine [lysosome] + 11 asparagine [lysosome] + 10 aspartate [lysosome] + 5 cysteine [lysosome] + 22 glutamate [lysosome] + 17 glutamine [lysosome] + 21 glycine [lysosome] + 6 histidine [lysosome] + 10 isoleucine [lysosome] + 31 leucine [lysosome] + 19 lysine [lysosome] + 12 methionine [lysosome] + 6 phenylalanine [lysosome] + 142 Pi [lysosome] + 12 proline [lysosome] + 20 serine [lysosome] + 12 threonine [lysosome] + 5 tryptophan [lysosome] + 4 tyrosine [lysosome] + 21 valine [lysosome]. (No17), no gene assigned.
- 96 ATP + GM2A + 96 H2O → pmet_HMR_5286 in the lysosome. (arm), no gene assigned.
- 1.56318e-07 prot_P10619 [extracellular] + pmet_HMR_5286 [lysosome] → 96 ADP [lysosome] + 10 alanine [lysosome] + 4 arginine [lysosome] + 3 asparagine [lysosome] + 9 aspartate [lysosome] + 8 cysteine [lysosome] + 11 glutamate [lysosome] + 4 glutamine [lysosome] + 13 glycine [lysosome] + 3 histidine [lysosome] + 12 isoleucine [lysosome] + 28 leucine [lysosome] + 11 lysine [lysosome] + 4 methionine [lysosome] + 5 phenylalanine [lysosome] + 96 Pi [lysosome] + 19 proline [lysosome] + 20 serine [lysosome] + 10 threonine [lysosome] + 3 tryptophan [lysosome] + 4 tyrosine [lysosome] + 12 valine [lysosome]. (No1), no gene assigned.
- 2.77778e-06 prot_P08311 [extracellular] + pmet_HMR_5286 [lysosome] → 96 ADP [lysosome] + 10 alanine [lysosome] + 4 arginine [lysosome] + 3 asparagine [lysosome] + 9 aspartate [lysosome] + 8 cysteine [lysosome] + 11 glutamate [lysosome] + 4 glutamine [lysosome] + 13 glycine [lysosome] + 3 histidine [lysosome] + 12 isoleucine [lysosome] + 28 leucine [lysosome] + 11 lysine [lysosome] + 4 methionine [lysosome] + 5 phenylalanine [lysosome] + 96 Pi [lysosome] + 19 proline [lysosome] + 20 serine [lysosome] + 10 threonine [lysosome] + 3 tryptophan [lysosome] + 4 tyrosine [lysosome] + 12 valine [lysosome]. (No2), no gene assigned.
- 6.03865e-06 prot_Q99538 [extracellular] + pmet_HMR_5286 [lysosome] → 96 ADP [lysosome] + 10 alanine [lysosome] + 4 arginine [lysosome] + 3 asparagine [lysosome] + 9 aspartate [lysosome] + 8 cysteine [lysosome] + 11 glutamate [lysosome] + 4 glutamine [lysosome] + 13 glycine [lysosome] + 3 histidine [lysosome] + 12 isoleucine [lysosome] + 28 leucine [lysosome] + 11 lysine [lysosome] + 4 methionine [lysosome] + 5 phenylalanine [lysosome] + 96 Pi [lysosome] + 19 proline [lysosome] + 20 serine [lysosome] + 10 threonine [lysosome] + 3 tryptophan [lysosome] + 4 tyrosine [lysosome] + 12 valine [lysosome]. (No3), no gene assigned.
- 4.56871e-05 prot_Q9UBR2 [extracellular] + pmet_HMR_5286 [lysosome] → 96 ADP [lysosome] + 10 alanine [lysosome] + 4 arginine [lysosome] + 3 asparagine [lysosome] + 9 aspartate [lysosome] + 8 cysteine [lysosome] + 11 glutamate [lysosome] + 4 glutamine [lysosome] + 13 glycine [lysosome] + 3 histidine [lysosome] + 12 isoleucine [lysosome] + 28 leucine [lysosome] + 11 lysine [lysosome] + 4 methionine [lysosome] + 5 phenylalanine [lysosome] + 96 Pi [lysosome] + 19 proline [lysosome] + 20 serine [lysosome] + 10 threonine [lysosome] + 3 tryptophan [lysosome] + 4 tyrosine [lysosome] + 12 valine [lysosome]. (No4), no gene assigned.
- 0.000109794 prot_P09668 [extracellular] + pmet_HMR_5286 [lysosome] → 96 ADP [lysosome] + 10 alanine [lysosome] + 4 arginine [lysosome] + 3 asparagine [lysosome] + 9 aspartate [lysosome] + 8 cysteine [lysosome] + 11 glutamate [lysosome] + 4 glutamine [lysosome] + 13 glycine [lysosome] + 3 histidine [lysosome] + 12 isoleucine [lysosome] + 28 leucine [lysosome] + 11 lysine [lysosome] + 4 methionine [lysosome] + 5 phenylalanine [lysosome] + 96 Pi [lysosome] + 19 proline [lysosome] + 20 serine [lysosome] + 10 threonine [lysosome] + 3 tryptophan [lysosome] + 4 tyrosine [lysosome] + 12 valine [lysosome]. (No5), no gene assigned.
- 9.48047e-07 prot_P53634 [extracellular] + pmet_HMR_5286 [lysosome] → 96 ADP [lysosome] + 10 alanine [lysosome] + 4 arginine [lysosome] + 3 asparagine [lysosome] + 9 aspartate [lysosome] + 8 cysteine [lysosome] + 11 glutamate [lysosome] + 4 glutamine [lysosome] + 13 glycine [lysosome] + 3 histidine [lysosome] + 12 isoleucine [lysosome] + 28 leucine [lysosome] + 11 lysine [lysosome] + 4 methionine [lysosome] + 5 phenylalanine [lysosome] + 96 Pi [lysosome] + 19 proline [lysosome] + 20 serine [lysosome] + 10 threonine [lysosome] + 3 tryptophan [lysosome] + 4 tyrosine [lysosome] + 12 valine [lysosome]. (No6), no gene assigned.
- 8.84643e-06 prot_P07339 [extracellular] + pmet_HMR_5286 [lysosome] → 96 ADP [lysosome] + 10 alanine [lysosome] + 4 arginine [lysosome] + 3 asparagine [lysosome] + 9 aspartate [lysosome] + 8 cysteine [lysosome] + 11 glutamate [lysosome] + 4 glutamine [lysosome] + 13 glycine [lysosome] + 3 histidine [lysosome] + 12 isoleucine [lysosome] + 28 leucine [lysosome] + 11 lysine [lysosome] + 4 methionine [lysosome] + 5 phenylalanine [lysosome] + 96 Pi [lysosome] + 19 proline [lysosome] + 20 serine [lysosome] + 10 threonine [lysosome] + 3 tryptophan [lysosome] + 4 tyrosine [lysosome] + 12 valine [lysosome]. (No7), no gene assigned.
- 7.71605e-07 prot_O96009 [extracellular] + pmet_HMR_5286 [lysosome] → 96 ADP [lysosome] + 10 alanine [lysosome] + 4 arginine [lysosome] + 3 asparagine [lysosome] + 9 aspartate [lysosome] + 8 cysteine [lysosome] + 11 glutamate [lysosome] + 4 glutamine [lysosome] + 13 glycine [lysosome] + 3 histidine [lysosome] + 12 isoleucine [lysosome] + 28 leucine [lysosome] + 11 lysine [lysosome] + 4 methionine [lysosome] + 5 phenylalanine [lysosome] + 96 Pi [lysosome] + 19 proline [lysosome] + 20 serine [lysosome] + 10 threonine [lysosome] + 3 tryptophan [lysosome] + 4 tyrosine [lysosome] + 12 valine [lysosome]. (No8), no gene assigned.
- 5.55556e-06 prot_P07711 [extracellular] + pmet_HMR_5286 [lysosome] → 96 ADP [lysosome] + 10 alanine [lysosome] + 4 arginine [lysosome] + 3 asparagine [lysosome] + 9 aspartate [lysosome] + 8 cysteine [lysosome] + 11 glutamate [lysosome] + 4 glutamine [lysosome] + 13 glycine [lysosome] + 3 histidine [lysosome] + 12 isoleucine [lysosome] + 28 leucine [lysosome] + 11 lysine [lysosome] + 4 methionine [lysosome] + 5 phenylalanine [lysosome] + 96 Pi [lysosome] + 19 proline [lysosome] + 20 serine [lysosome] + 10 threonine [lysosome] + 3 tryptophan [lysosome] + 4 tyrosine [lysosome] + 12 valine [lysosome]. (No9), no gene assigned.
- 1.78063e-06 prot_O60911 [extracellular] + pmet_HMR_5286 [lysosome] → 96 ADP [lysosome] + 10 alanine [lysosome] + 4 arginine [lysosome] + 3 asparagine [lysosome] + 9 aspartate [lysosome] + 8 cysteine [lysosome] + 11 glutamate [lysosome] + 4 glutamine [lysosome] + 13 glycine [lysosome] + 3 histidine [lysosome] + 12 isoleucine [lysosome] + 28 leucine [lysosome] + 11 lysine [lysosome] + 4 methionine [lysosome] + 5 phenylalanine [lysosome] + 96 Pi [lysosome] + 19 proline [lysosome] + 20 serine [lysosome] + 10 threonine [lysosome] + 3 tryptophan [lysosome] + 4 tyrosine [lysosome] + 12 valine [lysosome]. (No10), no gene assigned.
- 3.0525e-06 prot_P43235 [extracellular] + pmet_HMR_5286 [lysosome] → 96 ADP [lysosome] + 10 alanine [lysosome] + 4 arginine [lysosome] + 3 asparagine [lysosome] + 9 aspartate [lysosome] + 8 cysteine [lysosome] + 11 glutamate [lysosome] + 4 glutamine [lysosome] + 13 glycine [lysosome] + 3 histidine [lysosome] + 12 isoleucine [lysosome] + 28 leucine [lysosome] + 11 lysine [lysosome] + 4 methionine [lysosome] + 5 phenylalanine [lysosome] + 96 Pi [lysosome] + 19 proline [lysosome] + 20 serine [lysosome] + 10 threonine [lysosome] + 3 tryptophan [lysosome] + 4 tyrosine [lysosome] + 12 valine [lysosome]. (No11), no gene assigned.
- 6.31313e-06 prot_P25774 [extracellular] + pmet_HMR_5286 [lysosome] → 96 ADP [lysosome] + 10 alanine [lysosome] + 4 arginine [lysosome] + 3 asparagine [lysosome] + 9 aspartate [lysosome] + 8 cysteine [lysosome] + 11 glutamate [lysosome] + 4 glutamine [lysosome] + 13 glycine [lysosome] + 3 histidine [lysosome] + 12 isoleucine [lysosome] + 28 leucine [lysosome] + 11 lysine [lysosome] + 4 methionine [lysosome] + 5 phenylalanine [lysosome] + 96 Pi [lysosome] + 19 proline [lysosome] + 20 serine [lysosome] + 10 threonine [lysosome] + 3 tryptophan [lysosome] + 4 tyrosine [lysosome] + 12 valine [lysosome]. (No12), no gene assigned.
- 7.63126e-07 prot_P07858 [extracellular] + pmet_HMR_5286 [lysosome] → 96 ADP [lysosome] + 10 alanine [lysosome] + 4 arginine [lysosome] + 3 asparagine [lysosome] + 9 aspartate [lysosome] + 8 cysteine [lysosome] + 11 glutamate [lysosome] + 4 glutamine [lysosome] + 13 glycine [lysosome] + 3 histidine [lysosome] + 12 isoleucine [lysosome] + 28 leucine [lysosome] + 11 lysine [lysosome] + 4 methionine [lysosome] + 5 phenylalanine [lysosome] + 96 Pi [lysosome] + 19 proline [lysosome] + 20 serine [lysosome] + 10 threonine [lysosome] + 3 tryptophan [lysosome] + 4 tyrosine [lysosome] + 12 valine [lysosome]. (No13), no gene assigned.
- 6.66773e-06 prot_Q5IS74 [extracellular] + pmet_HMR_5286 [lysosome] → 96 ADP [lysosome] + 10 alanine [lysosome] + 4 arginine [lysosome] + 3 asparagine [lysosome] + 9 aspartate [lysosome] + 8 cysteine [lysosome] + 11 glutamate [lysosome] + 4 glutamine [lysosome] + 13 glycine [lysosome] + 3 histidine [lysosome] + 12 isoleucine [lysosome] + 28 leucine [lysosome] + 11 lysine [lysosome] + 4 methionine [lysosome] + 5 phenylalanine [lysosome] + 96 Pi [lysosome] + 19 proline [lysosome] + 20 serine [lysosome] + 10 threonine [lysosome] + 3 tryptophan [lysosome] + 4 tyrosine [lysosome] + 12 valine [lysosome]. (No14), no gene assigned.
- 7.63126e-07 prot_P56202 [extracellular] + pmet_HMR_5286 [lysosome] → 96 ADP [lysosome] + 10 alanine [lysosome] + 4 arginine [lysosome] + 3 asparagine [lysosome] + 9 aspartate [lysosome] + 8 cysteine [lysosome] + 11 glutamate [lysosome] + 4 glutamine [lysosome] + 13 glycine [lysosome] + 3 histidine [lysosome] + 12 isoleucine [lysosome] + 28 leucine [lysosome] + 11 lysine [lysosome] + 4 methionine [lysosome] + 5 phenylalanine [lysosome] + 96 Pi [lysosome] + 19 proline [lysosome] + 20 serine [lysosome] + 10 threonine [lysosome] + 3 tryptophan [lysosome] + 4 tyrosine [lysosome] + 12 valine [lysosome]. (No15), no gene assigned.
- 9.57854e-05 prot_Q9UBX1 [extracellular] + pmet_HMR_5286 [lysosome] → 96 ADP [lysosome] + 10 alanine [lysosome] + 4 arginine [lysosome] + 3 asparagine [lysosome] + 9 aspartate [lysosome] + 8 cysteine [lysosome] + 11 glutamate [lysosome] + 4 glutamine [lysosome] + 13 glycine [lysosome] + 3 histidine [lysosome] + 12 isoleucine [lysosome] + 28 leucine [lysosome] + 11 lysine [lysosome] + 4 methionine [lysosome] + 5 phenylalanine [lysosome] + 96 Pi [lysosome] + 19 proline [lysosome] + 20 serine [lysosome] + 10 threonine [lysosome] + 3 tryptophan [lysosome] + 4 tyrosine [lysosome] + 12 valine [lysosome]. (No16), no gene assigned.
- 7.71605e-07 prot_P14091 [extracellular] + pmet_HMR_5286 [lysosome] → 96 ADP [lysosome] + 10 alanine [lysosome] + 4 arginine [lysosome] + 3 asparagine [lysosome] + 9 aspartate [lysosome] + 8 cysteine [lysosome] + 11 glutamate [lysosome] + 4 glutamine [lysosome] + 13 glycine [lysosome] + 3 histidine [lysosome] + 12 isoleucine [lysosome] + 28 leucine [lysosome] + 11 lysine [lysosome] + 4 methionine [lysosome] + 5 phenylalanine [lysosome] + 96 Pi [lysosome] + 19 proline [lysosome] + 20 serine [lysosome] + 10 threonine [lysosome] + 3 tryptophan [lysosome] + 4 tyrosine [lysosome] + 12 valine [lysosome]. (No17), no gene assigned.
- apocytochrome-C + 162 ATP + 162 H2O → pmet_HMR_5287 in the lysosome. (arm), no gene assigned.
- 1.56318e-07 prot_P10619 [extracellular] + pmet_HMR_5287 [lysosome] → 162 ADP [lysosome] + 38 alanine [lysosome] + 23 arginine [lysosome] + 5 asparagine [lysosome] + 14 aspartate [lysosome] + 6 cysteine [lysosome] + 15 glutamate [lysosome] + 7 glutamine [lysosome] + 28 glycine [lysosome] + 10 histidine [lysosome] + 6 isoleucine [lysosome] + 37 leucine [lysosome] + 14 lysine [lysosome] + 14 methionine [lysosome] + 10 phenylalanine [lysosome] + 162 Pi [lysosome] + 26 proline [lysosome] + 25 serine [lysosome] + 10 threonine [lysosome] + 3 tryptophan [lysosome] + 14 tyrosine [lysosome] + 20 valine [lysosome]. (No1), no gene assigned.
- 2.77778e-06 prot_P08311 [extracellular] + pmet_HMR_5287 [lysosome] → 162 ADP [lysosome] + 38 alanine [lysosome] + 23 arginine [lysosome] + 5 asparagine [lysosome] + 14 aspartate [lysosome] + 6 cysteine [lysosome] + 15 glutamate [lysosome] + 7 glutamine [lysosome] + 28 glycine [lysosome] + 10 histidine [lysosome] + 6 isoleucine [lysosome] + 37 leucine [lysosome] + 14 lysine [lysosome] + 14 methionine [lysosome] + 10 phenylalanine [lysosome] + 162 Pi [lysosome] + 26 proline [lysosome] + 25 serine [lysosome] + 10 threonine [lysosome] + 3 tryptophan [lysosome] + 14 tyrosine [lysosome] + 20 valine [lysosome]. (No2), no gene assigned.
- 6.03865e-06 prot_Q99538 [extracellular] + pmet_HMR_5287 [lysosome] → 162 ADP [lysosome] + 38 alanine [lysosome] + 23 arginine [lysosome] + 5 asparagine [lysosome] + 14 aspartate [lysosome] + 6 cysteine [lysosome] + 15 glutamate [lysosome] + 7 glutamine [lysosome] + 28 glycine [lysosome] + 10 histidine [lysosome] + 6 isoleucine [lysosome] + 37 leucine [lysosome] + 14 lysine [lysosome] + 14 methionine [lysosome] + 10 phenylalanine [lysosome] + 162 Pi [lysosome] + 26 proline [lysosome] + 25 serine [lysosome] + 10 threonine [lysosome] + 3 tryptophan [lysosome] + 14 tyrosine [lysosome] + 20 valine [lysosome]. (No3), no gene assigned.
- 4.56871e-05 prot_Q9UBR2 [extracellular] + pmet_HMR_5287 [lysosome] → 162 ADP [lysosome] + 38 alanine [lysosome] + 23 arginine [lysosome] + 5 asparagine [lysosome] + 14 aspartate [lysosome] + 6 cysteine [lysosome] + 15 glutamate [lysosome] + 7 glutamine [lysosome] + 28 glycine [lysosome] + 10 histidine [lysosome] + 6 isoleucine [lysosome] + 37 leucine [lysosome] + 14 lysine [lysosome] + 14 methionine [lysosome] + 10 phenylalanine [lysosome] + 162 Pi [lysosome] + 26 proline [lysosome] + 25 serine [lysosome] + 10 threonine [lysosome] + 3 tryptophan [lysosome] + 14 tyrosine [lysosome] + 20 valine [lysosome]. (No4), no gene assigned.
- 0.000109794 prot_P09668 [extracellular] + pmet_HMR_5287 [lysosome] → 162 ADP [lysosome] + 38 alanine [lysosome] + 23 arginine [lysosome] + 5 asparagine [lysosome] + 14 aspartate [lysosome] + 6 cysteine [lysosome] + 15 glutamate [lysosome] + 7 glutamine [lysosome] + 28 glycine [lysosome] + 10 histidine [lysosome] + 6 isoleucine [lysosome] + 37 leucine [lysosome] + 14 lysine [lysosome] + 14 methionine [lysosome] + 10 phenylalanine [lysosome] + 162 Pi [lysosome] + 26 proline [lysosome] + 25 serine [lysosome] + 10 threonine [lysosome] + 3 tryptophan [lysosome] + 14 tyrosine [lysosome] + 20 valine [lysosome]. (No5), no gene assigned.
- 9.48047e-07 prot_P53634 [extracellular] + pmet_HMR_5287 [lysosome] → 162 ADP [lysosome] + 38 alanine [lysosome] + 23 arginine [lysosome] + 5 asparagine [lysosome] + 14 aspartate [lysosome] + 6 cysteine [lysosome] + 15 glutamate [lysosome] + 7 glutamine [lysosome] + 28 glycine [lysosome] + 10 histidine [lysosome] + 6 isoleucine [lysosome] + 37 leucine [lysosome] + 14 lysine [lysosome] + 14 methionine [lysosome] + 10 phenylalanine [lysosome] + 162 Pi [lysosome] + 26 proline [lysosome] + 25 serine [lysosome] + 10 threonine [lysosome] + 3 tryptophan [lysosome] + 14 tyrosine [lysosome] + 20 valine [lysosome]. (No6), no gene assigned.
- 8.84643e-06 prot_P07339 [extracellular] + pmet_HMR_5287 [lysosome] → 162 ADP [lysosome] + 38 alanine [lysosome] + 23 arginine [lysosome] + 5 asparagine [lysosome] + 14 aspartate [lysosome] + 6 cysteine [lysosome] + 15 glutamate [lysosome] + 7 glutamine [lysosome] + 28 glycine [lysosome] + 10 histidine [lysosome] + 6 isoleucine [lysosome] + 37 leucine [lysosome] + 14 lysine [lysosome] + 14 methionine [lysosome] + 10 phenylalanine [lysosome] + 162 Pi [lysosome] + 26 proline [lysosome] + 25 serine [lysosome] + 10 threonine [lysosome] + 3 tryptophan [lysosome] + 14 tyrosine [lysosome] + 20 valine [lysosome]. (No7), no gene assigned.
- 7.71605e-07 prot_O96009 [extracellular] + pmet_HMR_5287 [lysosome] → 162 ADP [lysosome] + 38 alanine [lysosome] + 23 arginine [lysosome] + 5 asparagine [lysosome] + 14 aspartate [lysosome] + 6 cysteine [lysosome] + 15 glutamate [lysosome] + 7 glutamine [lysosome] + 28 glycine [lysosome] + 10 histidine [lysosome] + 6 isoleucine [lysosome] + 37 leucine [lysosome] + 14 lysine [lysosome] + 14 methionine [lysosome] + 10 phenylalanine [lysosome] + 162 Pi [lysosome] + 26 proline [lysosome] + 25 serine [lysosome] + 10 threonine [lysosome] + 3 tryptophan [lysosome] + 14 tyrosine [lysosome] + 20 valine [lysosome]. (No8), no gene assigned.
- 5.55556e-06 prot_P07711 [extracellular] + pmet_HMR_5287 [lysosome] → 162 ADP [lysosome] + 38 alanine [lysosome] + 23 arginine [lysosome] + 5 asparagine [lysosome] + 14 aspartate [lysosome] + 6 cysteine [lysosome] + 15 glutamate [lysosome] + 7 glutamine [lysosome] + 28 glycine [lysosome] + 10 histidine [lysosome] + 6 isoleucine [lysosome] + 37 leucine [lysosome] + 14 lysine [lysosome] + 14 methionine [lysosome] + 10 phenylalanine [lysosome] + 162 Pi [lysosome] + 26 proline [lysosome] + 25 serine [lysosome] + 10 threonine [lysosome] + 3 tryptophan [lysosome] + 14 tyrosine [lysosome] + 20 valine [lysosome]. (No9), no gene assigned.
- 1.78063e-06 prot_O60911 [extracellular] + pmet_HMR_5287 [lysosome] → 162 ADP [lysosome] + 38 alanine [lysosome] + 23 arginine [lysosome] + 5 asparagine [lysosome] + 14 aspartate [lysosome] + 6 cysteine [lysosome] + 15 glutamate [lysosome] + 7 glutamine [lysosome] + 28 glycine [lysosome] + 10 histidine [lysosome] + 6 isoleucine [lysosome] + 37 leucine [lysosome] + 14 lysine [lysosome] + 14 methionine [lysosome] + 10 phenylalanine [lysosome] + 162 Pi [lysosome] + 26 proline [lysosome] + 25 serine [lysosome] + 10 threonine [lysosome] + 3 tryptophan [lysosome] + 14 tyrosine [lysosome] + 20 valine [lysosome]. (No10), no gene assigned.
- 3.0525e-06 prot_P43235 [extracellular] + pmet_HMR_5287 [lysosome] → 162 ADP [lysosome] + 38 alanine [lysosome] + 23 arginine [lysosome] + 5 asparagine [lysosome] + 14 aspartate [lysosome] + 6 cysteine [lysosome] + 15 glutamate [lysosome] + 7 glutamine [lysosome] + 28 glycine [lysosome] + 10 histidine [lysosome] + 6 isoleucine [lysosome] + 37 leucine [lysosome] + 14 lysine [lysosome] + 14 methionine [lysosome] + 10 phenylalanine [lysosome] + 162 Pi [lysosome] + 26 proline [lysosome] + 25 serine [lysosome] + 10 threonine [lysosome] + 3 tryptophan [lysosome] + 14 tyrosine [lysosome] + 20 valine [lysosome]. (No11), no gene assigned.
- 6.31313e-06 prot_P25774 [extracellular] + pmet_HMR_5287 [lysosome] → 162 ADP [lysosome] + 38 alanine [lysosome] + 23 arginine [lysosome] + 5 asparagine [lysosome] + 14 aspartate [lysosome] + 6 cysteine [lysosome] + 15 glutamate [lysosome] + 7 glutamine [lysosome] + 28 glycine [lysosome] + 10 histidine [lysosome] + 6 isoleucine [lysosome] + 37 leucine [lysosome] + 14 lysine [lysosome] + 14 methionine [lysosome] + 10 phenylalanine [lysosome] + 162 Pi [lysosome] + 26 proline [lysosome] + 25 serine [lysosome] + 10 threonine [lysosome] + 3 tryptophan [lysosome] + 14 tyrosine [lysosome] + 20 valine [lysosome]. (No12), no gene assigned.
- 7.63126e-07 prot_P07858 [extracellular] + pmet_HMR_5287 [lysosome] → 162 ADP [lysosome] + 38 alanine [lysosome] + 23 arginine [lysosome] + 5 asparagine [lysosome] + 14 aspartate [lysosome] + 6 cysteine [lysosome] + 15 glutamate [lysosome] + 7 glutamine [lysosome] + 28 glycine [lysosome] + 10 histidine [lysosome] + 6 isoleucine [lysosome] + 37 leucine [lysosome] + 14 lysine [lysosome] + 14 methionine [lysosome] + 10 phenylalanine [lysosome] + 162 Pi [lysosome] + 26 proline [lysosome] + 25 serine [lysosome] + 10 threonine [lysosome] + 3 tryptophan [lysosome] + 14 tyrosine [lysosome] + 20 valine [lysosome]. (No13), no gene assigned.
- 6.66773e-06 prot_Q5IS74 [extracellular] + pmet_HMR_5287 [lysosome] → 162 ADP [lysosome] + 38 alanine [lysosome] + 23 arginine [lysosome] + 5 asparagine [lysosome] + 14 aspartate [lysosome] + 6 cysteine [lysosome] + 15 glutamate [lysosome] + 7 glutamine [lysosome] + 28 glycine [lysosome] + 10 histidine [lysosome] + 6 isoleucine [lysosome] + 37 leucine [lysosome] + 14 lysine [lysosome] + 14 methionine [lysosome] + 10 phenylalanine [lysosome] + 162 Pi [lysosome] + 26 proline [lysosome] + 25 serine [lysosome] + 10 threonine [lysosome] + 3 tryptophan [lysosome] + 14 tyrosine [lysosome] + 20 valine [lysosome]. (No14), no gene assigned.
- 7.63126e-07 prot_P56202 [extracellular] + pmet_HMR_5287 [lysosome] → 162 ADP [lysosome] + 38 alanine [lysosome] + 23 arginine [lysosome] + 5 asparagine [lysosome] + 14 aspartate [lysosome] + 6 cysteine [lysosome] + 15 glutamate [lysosome] + 7 glutamine [lysosome] + 28 glycine [lysosome] + 10 histidine [lysosome] + 6 isoleucine [lysosome] + 37 leucine [lysosome] + 14 lysine [lysosome] + 14 methionine [lysosome] + 10 phenylalanine [lysosome] + 162 Pi [lysosome] + 26 proline [lysosome] + 25 serine [lysosome] + 10 threonine [lysosome] + 3 tryptophan [lysosome] + 14 tyrosine [lysosome] + 20 valine [lysosome]. (No15), no gene assigned.
- 9.57854e-05 prot_Q9UBX1 [extracellular] + pmet_HMR_5287 [lysosome] → 162 ADP [lysosome] + 38 alanine [lysosome] + 23 arginine [lysosome] + 5 asparagine [lysosome] + 14 aspartate [lysosome] + 6 cysteine [lysosome] + 15 glutamate [lysosome] + 7 glutamine [lysosome] + 28 glycine [lysosome] + 10 histidine [lysosome] + 6 isoleucine [lysosome] + 37 leucine [lysosome] + 14 lysine [lysosome] + 14 methionine [lysosome] + 10 phenylalanine [lysosome] + 162 Pi [lysosome] + 26 proline [lysosome] + 25 serine [lysosome] + 10 threonine [lysosome] + 3 tryptophan [lysosome] + 14 tyrosine [lysosome] + 20 valine [lysosome]. (No16), no gene assigned.
- 7.71605e-07 prot_P14091 [extracellular] + pmet_HMR_5287 [lysosome] → 162 ADP [lysosome] + 38 alanine [lysosome] + 23 arginine [lysosome] + 5 asparagine [lysosome] + 14 aspartate [lysosome] + 6 cysteine [lysosome] + 15 glutamate [lysosome] + 7 glutamine [lysosome] + 28 glycine [lysosome] + 10 histidine [lysosome] + 6 isoleucine [lysosome] + 37 leucine [lysosome] + 14 lysine [lysosome] + 14 methionine [lysosome] + 10 phenylalanine [lysosome] + 162 Pi [lysosome] + 26 proline [lysosome] + 25 serine [lysosome] + 10 threonine [lysosome] + 3 tryptophan [lysosome] + 14 tyrosine [lysosome] + 20 valine [lysosome]. (No17), no gene assigned.
- 175 ATP + glycogenin + 175 H2O → pmet_HMR_5288 in the cytosol. (arm), no gene assigned.
- pmet_HMR_5288 [cytosol] + 6.61376e-11 prot_B0YJ81 [extracellular] → 175 ADP [cytosol] + 22 alanine [cytosol] + 12 arginine [cytosol] + 12 asparagine [cytosol] + 26 aspartate [cytosol] + 6 cysteine [cytosol] + 15 glutamate [cytosol] + 14 glutamine [cytosol] + 18 glycine [cytosol] + 9 histidine [cytosol] + 12 isoleucine [cytosol] + 39 leucine [cytosol] + 18 lysine [cytosol] + 8 methionine [cytosol] + 20 phenylalanine [cytosol] + 175 Pi [cytosol] + 15 proline [cytosol] + 31 serine [cytosol] + 25 threonine [cytosol] + 7 tryptophan [cytosol] + 13 tyrosine [cytosol] + 28 valine [cytosol]. (No1), no gene assigned.
- alanine + GSH → pmet_HMR_4937 in the cytosol. (arm), no gene assigned.
- alanine + GSH → pmet_HMR_8769 in the cytosol. (arm), no gene assigned.
- alanine + ATP + tRNA(ala) → pmet_HMR_5131 in the cytosol. (arm), no gene assigned.
- arginine + fumarate → pmet_HMR_3813 in the cytosol. (arm), no gene assigned.
- arginine + H2O → pmet_HMR_3816 in the cytosol. (arm), no gene assigned.
- arginine + H+ + NADPH + O2 → pmet_HMR_4190 in the cytosol. (arm), no gene assigned.
- arginine + ATP + tRNA(arg) → pmet_HMR_5132 in the cytosol. (arm), no gene assigned.
- asparagine + H2O → pmet_HMR_4172 in the cytosol. (arm), no gene assigned.
- asparagine + ATP + tRNA(asn) → pmet_HMR_5133 in the cytosol. (arm), no gene assigned.
- acetate + asparagine → pmet_HMR_6969_REV in the cytosol. (reversible) (arm), no gene assigned.
- aspartate + GTP + IMP → pmet_HMR_4042 in the cytosol. (arm), no gene assigned.
- AKG + aspartate → pmet_HMR_3829 in the cytosol. (arm), no gene assigned.
- aspartate [cytosol] + ATP [cytosol] + glutamine [cytosol] + H2O [cytosol] + 0.000163399 prot_P08243 [extracellular] → AMP [cytosol] + asparagine [cytosol] + glutamate [cytosol] + PPi [cytosol]. (No1), no gene assigned.
- ATP + glutamate + NH3 → pmet_HMR_3890 in the cytosol. (arm), no gene assigned.
- glutamate → pmet_HMR_4690 in the cytosol. (arm), no gene assigned.
- 4-hydroxy-2-quinolinecarboxylic acid + glutamate + H2O → pmet_HMR_4222 in the cytosol. (arm), no gene assigned.
- 3-sulfopyruvate + glutamate → pmet_HMR_8066 in the cytosol. (arm), no gene assigned.
- ATP + cysteine + glutamate → pmet_HMR_4324 in the cytosol. (arm), no gene assigned.
- ATP + glutamate + tRNA(glu) → pmet_HMR_5137 in the cytosol. (arm), no gene assigned.
- glutamate + OAA → pmet_HMR_3829_REV in the cytosol. (reversible) (arm), no gene assigned.
- glutamate + glycine + S-[2-carboxy-1-(1H-imidazol-4-yl)ethyl]-L-cysteine → pmet_HMR_5336_REV in the cytosol. (reversible) (arm), no gene assigned.
- glutamate + H2O + xanthurenate → pmet_HMR_4246_REV in the cytosol. (reversible) (arm), no gene assigned.
- glutamate + phenylpyruvate → pmet_HMR_6725_REV in the cytosol. (reversible) (arm), no gene assigned.
- glutamate + mercaptopyruvate → pmet_HMR_3912_REV in the cytosol. (reversible) (arm), no gene assigned.
- glutamate + leukotriene D5 → pmet_HMR_2556_REV in the cytosol. (reversible) (arm), no gene assigned.
- aspartate → pmet_HMR_4174 in the cytosol. (arm), no gene assigned.
- aspartate + ATP + tRNA(asp) → pmet_HMR_5134 in the cytosol. (arm), no gene assigned.